AGORA2 Helicobacter pylori GAM246Ai: Transport, periplasmatic
Organism: Helicobacter pylori GAM246Ai
213 reactions.
Reactions are grouped by the subsystem they have in other AGORA2 strains.

1. 7-Aminoclonazepam diffusion extracellular to periplasm (7A_CZPtex)
   7-Aminoclonazepam [extracellular] <=> 7-Aminoclonazepam [periplasm]

2. 7-Aminoclonazepam transport, reversible, hypothetical reaction, periplasmatic (t7ACZPpp)
   7-Aminoclonazepam [periplasm] <=> 7-Aminoclonazepam [cytoplasm]

3. acetoacetate diffusion extracellular to periplasm (ACACtex)
   Acetoacetate [extracellular] <=> Acetoacetate [periplasm]

4. Acetoacetate Transport via Proton Symport, periplasmatic (ACACt2pp)
   Acetoacetate [periplasm] + H+ [periplasm] <=> Acetoacetate [cytoplasm] + H+ [cytoplasm]

5. acetate diffusion extracellular to periplasm (ACtex)
   Acetate [extracellular] <=> Acetate [periplasm]

6. acetate transporter, periplasmatic (ACtrpp)
   Acetate [periplasm] <=> Acetate [cytoplasm]

7. Adenosylcobalamin diffusion extracellular to periplasm (ADOCBLtex)
   Adenosylcobalamin [extracellular] <=> Adenosylcobalamin [periplasm]

8. Adenosylcobalamin transport via ABC system, periplasmatic (ADOCBLabcpp)
   Adenosylcobalamin [periplasm] + ATP [cytoplasm] + H2O [cytoplasm] => Adenosylcobalamin [cytoplasm] + ADP [cytoplasm] + H+ [cytoplasm] + phosphate [cytoplasm]

9. 2-Oxoglutarate diffusion extracellular to periplasm (AKGtex)
   2-Oxoglutarate [extracellular] <=> 2-Oxoglutarate [periplasm]

10. 2-oxoglutarate reversible transport via symport, periplasmatic (AKGt2rpp)
   2-Oxoglutarate [periplasm] + H+ [periplasm] <=> 2-Oxoglutarate [cytoplasm] + H+ [cytoplasm]

11. L-alanyl-L-aspartate diffusion extracellular to periplasm (ALAASPtex)
   L-alanyl-L-aspartate [extracellular] <=> L-alanyl-L-aspartate [periplasm]

12. L-alanyl-L-aspartate transport via ABC system, periplasmatic (ALAASPabcpp)
   L-alanyl-L-aspartate [periplasm] + ATP [cytoplasm] + H2O [cytoplasm] => ADP [cytoplasm] + L-alanyl-L-aspartate [cytoplasm] + H+ [cytoplasm] + phosphate [cytoplasm]

13. L-alanyl-L-glutamine diffusion extracellular to periplasm (ALAGLNtex)
   L-alanyl-L-glutamine [extracellular] <=> L-alanyl-L-glutamine [periplasm]

14. L-alanyl-L-glutamine transport via ABC system, periplasmatic (ALAGLNabcpp)
   L-alanyl-L-glutamine [periplasm] + ATP [cytoplasm] + H2O [cytoplasm] => ADP [cytoplasm] + L-alanyl-L-glutamine [cytoplasm] + H+ [cytoplasm] + phosphate [cytoplasm]

15. L-alanyl-L-glutamate diffusion extracellular to periplasm (ALAGLUtex)
   L-alanyl-L-glutamate [extracellular] <=> L-alanyl-L-glutamate [periplasm]

16. L-alanyl-L-glutamate transport via ABC system, periplasmatic (ALAGLUabcpp)
   L-alanyl-L-glutamate [periplasm] + ATP [cytoplasm] + H2O [cytoplasm] => ADP [cytoplasm] + L-alanyl-L-glutamate [cytoplasm] + H+ [cytoplasm] + phosphate [cytoplasm]

17. L-alanylglycine diffusion extracellular to periplasm (ALAGLYtex)
   L-alanylglycine [extracellular] <=> L-alanylglycine [periplasm]

18. L-alanylglycine transport via ABC system, periplasmatic (ALAGLYabcpp)
   L-alanylglycine [periplasm] + ATP [cytoplasm] + H2O [cytoplasm] => ADP [cytoplasm] + L-alanylglycine [cytoplasm] + H+ [cytoplasm] + phosphate [cytoplasm]

19. L-alanyl-L-histidine diffusion extracellular to periplasm (ALAHIStex)
   L-alanyl-L-histidine [extracellular] <=> L-alanyl-L-histidine [periplasm]

20. L-alanyl-L-histidine transport via ABC system, periplasmatic (ALAHISabcpp)
   L-alanyl-L-histidine [periplasm] + ATP [cytoplasm] + H2O [cytoplasm] => ADP [cytoplasm] + L-alanyl-L-histidine [cytoplasm] + H+ [cytoplasm] + phosphate [cytoplasm]

21. L-alanyl-L-leucine diffusion extracellular to periplasm (ALALEUtex)
   L-alanyl-L-leucine [extracellular] <=> L-alanyl-L-leucine [periplasm]

22. L-alanyl-L-leucine transport via ABC system, periplasmatic (ALALEUabcpp)
   L-alanyl-L-leucine [periplasm] + ATP [cytoplasm] + H2O [cytoplasm] => ADP [cytoplasm] + L-alanyl-L-leucine [cytoplasm] + H+ [cytoplasm] + phosphate [cytoplasm]

23. L-alanyl-L-threonine diffusion extracellular to periplasm (ALATHRtex)
   L-alanyl-L-threonine [extracellular] <=> L-alanyl-L-threonine [periplasm]

24. L-alanyl-L-threonine transport via ABC system, periplasmatic (ALATHRabcpp)
   L-alanyl-L-threonine [periplasm] + ATP [cytoplasm] + H2O [cytoplasm] => ADP [cytoplasm] + L-alanyl-L-threonine [cytoplasm] + H+ [cytoplasm] + phosphate [cytoplasm]

25. L-alanine diffusion extracellular to periplasm (ALA_Ltex)
   L-alanine [extracellular] <=> L-alanine [periplasm]

26. L-Alanine Reversible Transport via Proton Symport, periplasmatic (ALAt2rpp)
   L-alanine [periplasm] + H+ [periplasm] <=> L-alanine [cytoplasm] + H+ [cytoplasm]

27. 7-Amino Nitrozepam diffusion extracellular to periplasm (ANZPtex)
   7-Amino Nitrozepam [extracellular] <=> 7-Amino Nitrozepam [periplasm]

28. 7-Amino Nitrozepam transport, reversible, hypothetical reaction, periplasmatic (tANZPpp)
   7-Amino Nitrozepam [periplasm] <=> 7-Amino Nitrozepam [cytoplasm]

29. L-arginine diffusion extracellular to periplasm (ARG_Ltex)
   L-arginine [extracellular] <=> L-arginine [periplasm]

30. L arginine transport in via proton symport, periplasmatic (ARGt2pp)
   L-arginine [periplasm] + H+ [periplasm] => L-arginine [cytoplasm] + H+ [cytoplasm]

31. L-asparagine diffusion extracellular to periplasm (ASN_Ltex)
   L-asparagine [extracellular] <=> L-asparagine [periplasm]

32. L-asparagine reversible transport via proton symport, periplasmatic (ASNt2rpp)
   L-asparagine [periplasm] + H+ [periplasm] <=> L-asparagine [cytoplasm] + H+ [cytoplasm]

33. L-aspartate diffusion extracellular to periplasm (ASP_Ltex)
   L-aspartate [extracellular] <=> L-aspartate [periplasm]

34. L-aspartate reversible transport via proton symport, periplasmatic (ASPt2rpp)
   L-aspartate [periplasm] + H+ [periplasm] <=> L-aspartate [cytoplasm] + H+ [cytoplasm]

35. Biotin diffusion extracellular to periplasm (BTNtex)
   Biotin [extracellular] <=> Biotin [periplasm]

36. butyrate diffusion extracellular to periplasm (BUTtex)
   Butyrate [extracellular] <=> Butyrate [periplasm]

37. Butyrate Transport via Proton Symport, Reversible, periplasmatic (BUTt2rpp)
   Butyrate [periplasm] + H+ [periplasm] <=> Butyrate [cytoplasm] + H+ [cytoplasm]

38. Benzamide transport via proton symport, periplasm (BZAMt2rpp)
   Benzamide [periplasm] + H+ [periplasm] <=> Benzamide [cytoplasm] + H+ [cytoplasm]

39. beta-glucuronidase reaction product export Benzoate, periplasmatic (BZtepp)
   benzoate [cytoplasm] => benzoate [periplasm]

40. benzoate diffusion extracellular to periplasm (BZtex)
   benzoate [extracellular] <=> benzoate [periplasm]

41. chenodeoxycholate diffusion extracellular to periplasm (C02528tex)
   chenodeoxycholate [extracellular] <=> chenodeoxycholate [periplasm]

42. calcium(2+) diffusion extracellular to periplasm (CA2tex), EC 3.6.3.8
   calcium(2+) [extracellular] <=> calcium(2+) [periplasm]

43. Calcium transport via proton antiport, irreversible, periplasmatic (CAt4ipp)
   calcium(2+) [periplasm] + H+ [cytoplasm] => calcium(2+) [cytoplasm] + H+ [periplasm]

44. L-cysteinylglycine diffusion extracellular to periplasm (CGLYtex)
   L-cysteinylglycine [extracellular] <=> L-cysteinylglycine [periplasm]

45. L-cysteinylglycine transport via ABC system, periplasmatic (CGLYabcpp)
   ATP [cytoplasm] + L-cysteinylglycine [periplasm] + H2O [cytoplasm] => ADP [cytoplasm] + L-cysteinylglycine [cytoplasm] + H+ [cytoplasm] + phosphate [cytoplasm]

46. Chloramphenicol diffusion extracellular to periplasm (CHLPHNCLtex)
   Chloramphenicol [extracellular] <=> Chloramphenicol [periplasm]

47. Chloramphenicol transport, reversible, hypothetical reaction, periplasmatic (tCAPpp)
   Chloramphenicol [periplasm] <=> Chloramphenicol [cytoplasm]

48. Cholate diffusion extracellular to periplasm (CHOLATEtex)
   Cholate [extracellular] <=> Cholate [periplasm]

49. Chloride diffusion extracellular to periplasm (CLtex)
   Chloride [extracellular] <=> Chloride [periplasm]

50. Major Facilitator(MFS) TCDB:2.A.1.14.6, periplasmatic (r2137pp)
   Chloride [periplasm] <=> Chloride [cytoplasm]

51. carbon dioxide diffusion extracellular to periplasm (CO2tex)
   CO2 [extracellular] <=> CO2 [periplasm]

52. CO2 Transporter via Diffusion, periplasmatic (CO2tpp)
   CO2 [periplasm] <=> CO2 [cytoplasm]

53. Co2+ diffusion extracellular to periplasm (COBALT2tex)
   Co2+ [extracellular] <=> Co2+ [periplasm]

54. cobalt transport in/out via permease (no H+), periplasmatic (COBALTt5pp)
   Co2+ [cytoplasm] <=> Co2+ [periplasm]

55. Cu2+ diffusion extracellular to periplasm (CU2tex)
   Cu2+ [extracellular] <=> Cu2+ [periplasm]

56. Copper transport via ABC system, periplasmatic (Cuabcpp)
   ATP [cytoplasm] + Cu2+ [periplasm] + H2O [cytoplasm] => ADP [cytoplasm] + Cu2+ [cytoplasm] + H+ [cytoplasm] + phosphate [cytoplasm]

57. L-cysteine diffusion extracellular to periplasm (CYS_Ltex)
   L-cysteine [extracellular] <=> L-cysteine [periplasm]

58. L-cysteine reversible transport via proton symport, periplasmatic (CYSt2rpp)
   L-cysteine [periplasm] + H+ [periplasm] <=> L-cysteine [cytoplasm] + H+ [cytoplasm]

59. Clonazepam diffusion extracellular to periplasm (CZPtex)
   Clonazepam [extracellular] <=> Clonazepam [periplasm]

60. Clonazepam transport, reversible, hypothetical reaction, periplasmatic (tCZPpp)
   Clonazepam [periplasm] <=> Clonazepam [cytoplasm]

61. deoxycholic acid diffusion extracellular to periplasm (DCHACtex)
   deoxycholic acid [extracellular] <=> deoxycholic acid [periplasm]

62. glycochenodeoxycholate diffusion extracellular to periplasm (DGCHOLtex)
   glycochenodeoxycholate [extracellular] <=> glycochenodeoxycholate [periplasm]

63. Fe2+ diffusion extracellular to periplasm (FE2tex)
   Fe2+ [extracellular] <=> Fe2+ [periplasm]

64. iron (II) transport via ABC system, periplasmatic (FE2abcpp)
   ATP [cytoplasm] + Fe2+ [periplasm] + H2O [cytoplasm] => ADP [cytoplasm] + Fe2+ [cytoplasm] + H+ [cytoplasm] + phosphate [cytoplasm]

65. Fe3+ diffusion extracellular to periplasm (FE3tex)
   Fe3+ [extracellular] <=> Fe3+ [periplasm]

66. iron (III) transport via ABC system, periplasmatic (FE3abcpp), EC 3.6.3.30
   ATP [cytoplasm] + Fe3+ [periplasm] + H2O [cytoplasm] => ADP [cytoplasm] + Fe3+ [cytoplasm] + H+ [cytoplasm] + phosphate [cytoplasm]

67. Folate diffusion extracellular to periplasm (FOLtex)
   Folate [extracellular] <=> Folate [periplasm]

68. FOLt, periplasmatic (FOLtpp)
   Folate [periplasm] + H+ [periplasm] <=> Folate [cytoplasm] + H+ [cytoplasm]

69. Fumarate diffusion extracellular to periplasm (FUMtex)
   Fumarate [extracellular] <=> Fumarate [periplasm]

70. fumarate reversible transport via symport, periplasmatic (FUMt2rpp)
   Fumarate [periplasm] + H+ [periplasm] <=> Fumarate [cytoplasm] + H+ [cytoplasm]

71. D-Galactose diffusion extracellular to periplasm (GALtex)
   D-Galactose [extracellular] <=> D-Galactose [periplasm]

72. D-Galactose Transport via Proton Symport, periplasmatic (GALt2_2pp)
   D-Galactose [periplasm] + 2 H+ [periplasm] <=> D-Galactose [cytoplasm] + 2 H+ [cytoplasm]

73. Glycocholate diffusion extracellular to periplasm (GCHOLAtex)
   glycocholate [extracellular] <=> glycocholate [periplasm]

74. D-gluconate diffusion extracellular to periplasm (GLCNtex)
   D-gluconate [extracellular] <=> D-gluconate [periplasm]

75. D-gluconate transport via proton symport, reversible, periplasmatic (GLCNt2rpp)
   D-gluconate [periplasm] + H+ [periplasm] <=> D-gluconate [cytoplasm] + H+ [cytoplasm]

76. D-glucose diffusion extracellular to periplasm (GLC_Dtex)
   D-glucose [extracellular] <=> D-glucose [periplasm]

77. D-glucose transport in via proton symport, periplasmatic (GLCt2pp)
   D-glucose [periplasm] + H+ [periplasm] => D-glucose [cytoplasm] + H+ [cytoplasm]

78. L-glutamine diffusion extracellular to periplasm (GLN_Ltex)
   L-glutamine [extracellular] <=> L-glutamine [periplasm]

79. L-glutamate diffusion extracellular to periplasm (GLU_Ltex)
   L-glutamate [extracellular] <=> L-glutamate [periplasm]

80. Na+/glutamate symport (reversible), periplasmatic (GLUt4rpp)
   L-glutamate [periplasm] + Sodium [periplasm] <=> L-glutamate [cytoplasm] + Sodium [cytoplasm]

81. Glycyl-L-asparagine diffusion extracellular to periplasm (GLYASNtex)
   Glycyl-L-asparagine [extracellular] <=> Glycyl-L-asparagine [periplasm]

82. Glycyl-L-asparagine transport via ABC system, periplasmatic (GLYASNabcpp)
   ATP [cytoplasm] + Glycyl-L-asparagine [periplasm] + H2O [cytoplasm] => ADP [cytoplasm] + Glycyl-L-asparagine [cytoplasm] + H+ [cytoplasm] + phosphate [cytoplasm]

83. Glycyl-L-aspartate diffusion extracellular to periplasm (GLYASPtex)
   Glycyl-L-aspartate [extracellular] <=> Glycyl-L-aspartate [periplasm]

84. Glycyl-L-aspartate transport via ABC system, periplasmatic (GLYASPabcpp)
   ATP [cytoplasm] + Glycyl-L-aspartate [periplasm] + H2O [cytoplasm] => ADP [cytoplasm] + Glycyl-L-aspartate [cytoplasm] + H+ [cytoplasm] + phosphate [cytoplasm]

85. glycine betaine diffusion extracellular to periplasm (GLYBtex)
   glycine betaine [extracellular] <=> glycine betaine [periplasm]

86. Glycine betaine transport via ABC system, periplasmatic (GLYBabcpp)
   ATP [cytoplasm] + glycine betaine [periplasm] + H2O [cytoplasm] => ADP [cytoplasm] + glycine betaine [cytoplasm] + H+ [cytoplasm] + phosphate [cytoplasm]

87. Gly-Cys diffusion extracellular to periplasm (GLYCYStex)
   Gly-Cys [extracellular] <=> Gly-Cys [periplasm]

88. Gly-Cys ABC transporter, periplasmatic (GLYCYSabcpp)
   ATP [cytoplasm] + Gly-Cys [periplasm] + H2O [cytoplasm] => ADP [cytoplasm] + Gly-Cys [cytoplasm] + H+ [cytoplasm] + phosphate [cytoplasm]

89. Glycerol diffusion extracellular to periplasm (GLYCtex)
   Glycerol [extracellular] <=> Glycerol [periplasm]

90. Glycerol Transport via Channel, periplasmatic (GLYCtpp)
   Glycerol [cytoplasm] <=> Glycerol [periplasm]

91. Glycyl-L-glutamine diffusion extracellular to periplasm (GLYGLNtex)
   Glycyl-L-glutamine [extracellular] <=> Glycyl-L-glutamine [periplasm]

92. Glycyl-L-glutamine transport via ABC system, periplasmatic (GLYGLNabcpp)
   ATP [cytoplasm] + Glycyl-L-glutamine [periplasm] + H2O [cytoplasm] => ADP [cytoplasm] + Glycyl-L-glutamine [cytoplasm] + H+ [cytoplasm] + phosphate [cytoplasm]

93. Glycyl-L-glutamate diffusion extracellular to periplasm (GLYGLUtex)
   Glycyl-L-glutamate [extracellular] <=> Glycyl-L-glutamate [periplasm]

94. Glycyl-L-glutamate transport via ABC system, periplasmatic (GLYGLUabcpp)
   ATP [cytoplasm] + Glycyl-L-glutamate [periplasm] + H2O [cytoplasm] => ADP [cytoplasm] + Glycyl-L-glutamate [cytoplasm] + H+ [cytoplasm] + phosphate [cytoplasm]

95. Glycylleucine diffusion extracellular to periplasm (GLYLEUtex)
   Glycylleucine [extracellular] <=> Glycylleucine [periplasm]

96. Transport of Glycylleucine by the Apical Pept1 Amino Acid Transporters, periplasmatic (GLYLEUPEPT1tcpp)
   Glycylleucine [periplasm] + H+ [periplasm] => Glycylleucine [cytoplasm] + H+ [cytoplasm]

97. Glycyl-L-methionine diffusion extracellular to periplasm (GLYMETtex)
   Glycyl-L-methionine [extracellular] <=> Glycyl-L-methionine [periplasm]

98. Glycyl-L-methionine transport via ABC system, periplasmatic (GLYMETabcpp)
   ATP [cytoplasm] + Glycyl-L-methionine [periplasm] + H2O [cytoplasm] => ADP [cytoplasm] + Glycyl-L-methionine [cytoplasm] + H+ [cytoplasm] + phosphate [cytoplasm]

99. Glycylphenylalanine diffusion extracellular to periplasm (GLYPHEtex)
   Glycylphenylalanine [extracellular] <=> Glycylphenylalanine [periplasm]

100. Glycyl-L-phenylalanine transport via ABC system, periplasmatic (GLYPHEabcpp)
   ATP [cytoplasm] + Glycylphenylalanine [periplasm] + H2O [cytoplasm] => ADP [cytoplasm] + Glycylphenylalanine [cytoplasm] + H+ [cytoplasm] + phosphate [cytoplasm]

101. Glycylproline diffusion extracellular to periplasm (GLYPROtex)
   Glycylproline [extracellular] <=> Glycylproline [periplasm]

102. Glycyl-L-proline transport via ABC system, periplasmatic (GLYPROabcpp)
   ATP [cytoplasm] + Glycylproline [periplasm] + H2O [cytoplasm] => ADP [cytoplasm] + Glycylproline [cytoplasm] + H+ [cytoplasm] + phosphate [cytoplasm]

103. Glycyl-L-tyrosine diffusion extracellular to periplasm (GLYTYRtex)
   Glycyl-L-tyrosine [extracellular] <=> Glycyl-L-tyrosine [periplasm]

104. Glycyl-L-tyrosine transport via ABC system, periplasmatic (GLYTYRabcpp)
   ATP [cytoplasm] + Glycyl-L-tyrosine [periplasm] + H2O [cytoplasm] => ADP [cytoplasm] + Glycyl-L-tyrosine [cytoplasm] + H+ [cytoplasm] + phosphate [cytoplasm]

105. Glycine diffusion extracellular to periplasm (GLYtex)
   Glycine [extracellular] <=> Glycine [periplasm]

106. Water diffusion extracellular to periplasm (H2Otex)
   H2O [extracellular] <=> H2O [periplasm]

107. H2O Transport via Diffusion, periplasmatic (H2Otpp)
   H2O [periplasm] <=> H2O [cytoplasm]

108. Hydrogen sulfide diffusion extracellular to periplasm (H2Stex)
   Hydrogen sulfide [extracellular] <=> Hydrogen sulfide [periplasm]

109. h2s transport (diffusion), periplasmatic (H2Stpp)
   Hydrogen sulfide [periplasm] <=> Hydrogen sulfide [cytoplasm]

110. L-histidine diffusion extracellular to periplasm (HIS_Ltex)
   L-histidine [extracellular] <=> L-histidine [periplasm]

111. L-histidine reversible transport via proton symport, periplasmatic (HISt2rpp)
   H+ [periplasm] + L-histidine [periplasm] <=> H+ [cytoplasm] + L-histidine [cytoplasm]

112. Hypoxanthine diffusion extracellular to periplasm (HXANtex)
   Hypoxanthine [extracellular] <=> Hypoxanthine [periplasm]

113. Hypoxanthine Transport, periplasmatic (HYXNtpp)
   Hypoxanthine [periplasm] <=> Hypoxanthine [cytoplasm]

114. proton diffusion extracellular to periplasm (Htex)
   H+ [extracellular] <=> H+ [periplasm]

115. L-isoleucine diffusion extracellular to periplasm (ILE_Ltex)
   L-isoleucine [extracellular] <=> L-isoleucine [periplasm]

116. L-isoleucine reversible transport via proton symport, periplasmatic (ILEt2rpp)
   H+ [periplasm] + L-isoleucine [periplasm] <=> H+ [cytoplasm] + L-isoleucine [cytoplasm]

117. potassium diffusion extracellular to periplasm (Ktex)
   potassium [extracellular] <=> potassium [periplasm]

118. potassium transport via uniport reversible (facilitated diffusion), periplasmatic (Kt1rpp)
   potassium [periplasm] <=> potassium [cytoplasm]

119. ZN2t4, periplasmatic (ZN2t4pp)
   H+ [periplasm] + potassium [periplasm] + Zinc [cytoplasm] <=> H+ [cytoplasm] + potassium [cytoplasm] + Zinc [periplasm]

120. Zinc diffusion extracellular to periplasm (ZN2tex)
   Zinc [extracellular] <=> Zinc [periplasm]

121. L-lactate diffusion extracellular to periplasm (LAC_Ltex)
   L-lactate [extracellular] <=> L-lactate [periplasm]

122. L-Lactate Reversible Transport via Proton Symport, periplasmatic (L_LACt2rpp)
   H+ [periplasm] + L-lactate [periplasm] <=> H+ [cytoplasm] + L-lactate [cytoplasm]

123. L-leucine diffusion extracellular to periplasm (LEU_Ltex)
   L-leucine [extracellular] <=> L-leucine [periplasm]

124. L-leucine reversible transport via proton symport, periplasmatic (LEUt2rpp)
   H+ [periplasm] + L-leucine [periplasm] <=> H+ [cytoplasm] + L-leucine [cytoplasm]

125. L-lysine diffusion extracellular to periplasm (LYS_Ltex)
   L-lysine [extracellular] <=> L-lysine [periplasm]

126. L-lysine transport out via proton antiport (cytoplasm to extracellular), periplasmatic (LYSt3pp)
   H+ [periplasm] + L-lysine [cytoplasm] => H+ [cytoplasm] + L-lysine [periplasm]

127. Glycodeoxycholic Acid diffusion extracellular to periplasm (M01989tex)
   Glycodeoxycholic Acid [extracellular] <=> Glycodeoxycholic Acid [periplasm]

128. (S)-malate(2-) diffusion extracellular to periplasm (MAL_Ltex)
   L-malate [extracellular] <=> L-malate [periplasm]

129. na1[c]/malate symporter, periplasmatic (MALNAtpp)
   L-malate [periplasm] + Sodium [periplasm] <=> L-malate [cytoplasm] + Sodium [cytoplasm]

130. L-malate reversible transport via proton symport, periplasmatic (MALt2rpp)
   H+ [periplasm] + L-malate [periplasm] <=> H+ [cytoplasm] + L-malate [cytoplasm]

131. L-methionyl-L-alanine diffusion extracellular to periplasm (METALAtex)
   L-methionyl-L-alanine [extracellular] <=> L-methionyl-L-alanine [periplasm]

132. L-methionyl-L-alanine transport via ABC system, periplasmatic (METALAabcpp)
   ATP [cytoplasm] + H2O [cytoplasm] + L-methionyl-L-alanine [periplasm] => ADP [cytoplasm] + H+ [cytoplasm] + L-methionyl-L-alanine [cytoplasm] + phosphate [cytoplasm]

133. L-methionine-R-sulfoxide diffusion extracellular to periplasm (METSOX_R_Ltex)
   L-methionine-R-sulfoxide [extracellular] <=> L-methionine-R-sulfoxide [periplasm]

134. L-methionine R-oxide transport via ABC system, periplasmatic (METSOX2abcpp)
   ATP [cytoplasm] + H2O [cytoplasm] + L-methionine-R-sulfoxide [periplasm] => ADP [cytoplasm] + H+ [cytoplasm] + L-methionine-R-sulfoxide [cytoplasm] + phosphate [cytoplasm]

135. L-Methionine Sulfoxide diffusion extracellular to periplasm (METSOX_S_Ltex)
   L-Methionine Sulfoxide [extracellular] <=> L-Methionine Sulfoxide [periplasm]

136. L-methionine S-oxide transport via ABC system, periplasmatic (METSOX1abcpp)
   ATP [cytoplasm] + H2O [cytoplasm] + L-Methionine Sulfoxide [periplasm] => ADP [cytoplasm] + H+ [cytoplasm] + L-Methionine Sulfoxide [cytoplasm] + phosphate [cytoplasm]

137. D-Methionine diffusion extracellular to periplasm (MET_Dtex)
   D-Methionine [extracellular] <=> D-Methionine [periplasm]

138. D-methionine transport via ABC system, periplasmatic (METDabcpp)
   ATP [cytoplasm] + H2O [cytoplasm] + D-Methionine [periplasm] => ADP [cytoplasm] + H+ [cytoplasm] + D-Methionine [cytoplasm] + phosphate [cytoplasm]

139. L-methionine diffusion extracellular to periplasm (MET_Ltex)
   L-methionine [extracellular] <=> L-methionine [periplasm]

140. L-methionine transport via ABC system, periplasmatic (METabcpp)
   ATP [cytoplasm] + H2O [cytoplasm] + L-methionine [periplasm] => ADP [cytoplasm] + H+ [cytoplasm] + L-methionine [cytoplasm] + phosphate [cytoplasm]

141. magnesium diffusion extracellular to periplasm (MG2tex)
   magnesium [extracellular] <=> magnesium [periplasm]

142. magnesium transport via ABC system, periplasmatic (MG2abcpp)
   ATP [cytoplasm] + H2O [cytoplasm] + magnesium [periplasm] => ADP [cytoplasm] + H+ [cytoplasm] + magnesium [cytoplasm] + phosphate [cytoplasm]

143. magnesium transport in/out via permease (no H+), periplasmatic (MGt5pp)
   magnesium [cytoplasm] <=> magnesium [periplasm]

144. Menaquinone Secretion/ Uptake (Menaquinone 8), periplasmatic (MK8tpp)
   Menaquinone 8 [cytoplasm] <=> Menaquinone 8 [periplasm]

145. Menaquinone 8 diffusion extracellular to periplasm (MQN8tex)
   Menaquinone 8 [extracellular] <=> Menaquinone 8 [periplasm]

146. Mn2+ diffusion extracellular to periplasm (MN2tex)
   Mn2+ [extracellular] <=> Mn2+ [periplasm]

147. manganese transport in via proton symport, periplasmatic (MNt2pp)
   H+ [periplasm] + Mn2+ [periplasm] => H+ [cytoplasm] + Mn2+ [cytoplasm]

148. Sodium diffusion extracellular to periplasm (NA1tex)
   Sodium [extracellular] <=> Sodium [periplasm]

149. Nicotinic acid transport by proton symport reversible, periplasmatic (NACt2rpp)
   H+ [cytoplasm] + Nicotinate [cytoplasm] <=> H+ [periplasm] + Nicotinate [periplasm]

150. Nicotinate diffusion extracellular to periplasm (NACtex)
   Nicotinate [extracellular] <=> Nicotinate [periplasm]

151. nark, periplasmatic (NARKpp)
   Nitrite [cytoplasm] => Nitrite [periplasm]

152. Nitrite diffusion extracellular to periplasm (NO2tex)
   Nitrite [extracellular] <=> Nitrite [periplasm]

153. sodium transport out via proton antiport, periplasmatic (NAt3pp)
   H+ [periplasm] + Sodium [cytoplasm] => H+ [cytoplasm] + Sodium [periplasm]

154. Nicotinamide transport by proton symport reversible, periplasmatic (NCAMt2rpp)
   H+ [cytoplasm] + Nicotinamide [cytoplasm] <=> H+ [periplasm] + Nicotinamide [periplasm]

155. Nicotinamide diffusion extracellular to periplasm (NCAMtex)
   Nicotinamide [extracellular] <=> Nicotinamide [periplasm]

156. Nitrosochloramphenicol diffusion extracellular to periplasm (NCHLPHNCLtex)
   Nitrosochloramphenicol [extracellular] <=> Nitrosochloramphenicol [periplasm]

157. Nitrosochloramphenicol transport, reversible, hypothetical reaction, periplasmatic (tNCAPpp)
   Nitrosochloramphenicol [periplasm] <=> Nitrosochloramphenicol [cytoplasm]

158. Transport of Ammonium ion, periplasmatic (NH4tbpp)
   Ammonium [periplasm] <=> Ammonium [cytoplasm]

159. Ammonium diffusion extracellular to periplasm (NH4tex)
   Ammonium [extracellular] <=> Ammonium [periplasm]

160. nickel diffusion extracellular to periplasm (NI2tex)
   nickel [extracellular] <=> nickel [periplasm]

161. nickel transport via ABC system, periplasmatic (NIabcpp)
   ATP [cytoplasm] + H2O [cytoplasm] + nickel [periplasm] => ADP [cytoplasm] + H+ [cytoplasm] + nickel [cytoplasm] + phosphate [cytoplasm]

162. Nitrazepam, Benzalin, Neozepam diffusion extracellular to periplasm (NZPtex)
   Nitrazepam, Benzalin, Neozepam [extracellular] <=> Nitrazepam, Benzalin, Neozepam [periplasm]

163. Nitrazepam transport, reversible, hypothetical reaction, periplasmatic (tNZPpp)
   Nitrazepam, Benzalin, Neozepam [periplasm] <=> Nitrazepam, Benzalin, Neozepam [cytoplasm]

164. O2 transport in via diffusion, periplasmatic (O2t5ipp)
   O2 [periplasm] => O2 [cytoplasm]

165. O2 diffusion extracellular to periplasm (O2tex)
   O2 [extracellular] <=> O2 [periplasm]

166. Protoheme diffusion extracellular to periplasm (PHEMEtex)
   Protoheme [extracellular] <=> Protoheme [periplasm]

167. Heme transport via ABC system, periplasmatic (HEMEtipp)
   ATP [cytoplasm] + H2O [cytoplasm] + Protoheme [periplasm] => ADP [cytoplasm] + H+ [cytoplasm] + Protoheme [cytoplasm] + phosphate [cytoplasm]

168. L-phenylalanine diffusion extracellular to periplasm (PHE_Ltex)
   L-phenylalanine [extracellular] <=> L-phenylalanine [periplasm]

169. L-phenylalanine reversible transport via proton symport, periplasmatic (PHEt2rpp)
   H+ [periplasm] + L-phenylalanine [periplasm] <=> H+ [cytoplasm] + L-phenylalanine [cytoplasm]

170. Pimelate diffusion extracellular to periplasm (PIMEtex)
   Pimelate [extracellular] <=> Pimelate [periplasm]

171. pimelate transport via diffusion, reversible, periplasmatic (PIMEtrpp)
   Pimelate [periplasm] <=> Pimelate [cytoplasm]

172. Transport of Orthophosphate, periplasmatic (PIt6bpp)
   H+ [periplasm] + phosphate [periplasm] <=> H+ [cytoplasm] + phosphate [cytoplasm]

173. hydrogenphosphate diffusion extracellular to periplasm (PItex)
   phosphate [extracellular] <=> phosphate [periplasm]

174. (R)-Pantothenate diffusion extracellular to periplasm (PNTO_Rtex)
   (R)-Pantothenate [extracellular] <=> (R)-Pantothenate [periplasm]

175. Pantothenate sodium symporter, periplasmatic (PNTOt4pp)
   Sodium [periplasm] + (R)-Pantothenate [periplasm] => Sodium [cytoplasm] + (R)-Pantothenate [cytoplasm]

176. Diphosphate export via proton symport, periplasmatic (PPIt2epp)
   H+ [cytoplasm] + Diphosphate [cytoplasm] => H+ [periplasm] + Diphosphate [periplasm]

177. Diphosphate diffusion extracellular to periplasm (PPItex)
   Diphosphate [extracellular] <=> Diphosphate [periplasm]

178. L-proline diffusion extracellular to periplasm (PRO_Ltex)
   L-proline [extracellular] <=> L-proline [periplasm]

179. Transport of Proline via Pat4, periplasmatic (PROPAT4tepp)
   L-proline [periplasm] <=> L-proline [cytoplasm]

180. L-proline transport via ABC system, periplasmatic (PROabcpp)
   ATP [cytoplasm] + H2O [cytoplasm] + L-proline [periplasm] => ADP [cytoplasm] + H+ [cytoplasm] + phosphate [cytoplasm] + L-proline [cytoplasm]

181. L proline transport in via proton symport, periplasmatic (PROt2pp)
   H+ [periplasm] + L-proline [periplasm] => H+ [cytoplasm] + L-proline [cytoplasm]

182. Na+/Proline-L Symporter, periplasmatic (PROt4pp)
   Sodium [periplasm] + L-proline [periplasm] => Sodium [cytoplasm] + L-proline [cytoplasm]

183. Putrescine diffusion extracellular to periplasm (PTRCtex)
   Putrescine [extracellular] <=> Putrescine [periplasm]

184. putrescine transport in via proton symport, periplasmatic (PTRCt2pp)
   H+ [periplasm] + Putrescine [periplasm] => H+ [cytoplasm] + Putrescine [cytoplasm]

185. Pyridoxine diffusion extracellular to periplasm (PYDXNtex)
   Pyridoxine [extracellular] <=> Pyridoxine [periplasm]

186. Pyridoxine transport via ECF transporter, periplasmatic (PYDXNabcpp)
   ATP [cytoplasm] + H2O [cytoplasm] + Pyridoxine [periplasm] => ADP [cytoplasm] + H+ [cytoplasm] + phosphate [cytoplasm] + Pyridoxine [cytoplasm]

187. Pyridoxal diffusion extracellular to periplasm (PYDXtex)
   Pyridoxal [extracellular] <=> Pyridoxal [periplasm]

188. Pyridoxal transport via ECF transporter, periplasmatic (PYDXabcpp)
   ATP [cytoplasm] + H2O [cytoplasm] + Pyridoxal [periplasm] => ADP [cytoplasm] + H+ [cytoplasm] + phosphate [cytoplasm] + Pyridoxal [cytoplasm]

189. pyruvate diffusion extracellular to periplasm (PYRtex)
   Pyruvate [extracellular] <=> Pyruvate [periplasm]

190. Transport of Pyruvate Reversible via Proton Symport, periplasmatic (PYRt2rpp)
   H+ [periplasm] + Pyruvate [periplasm] <=> H+ [cytoplasm] + Pyruvate [cytoplasm]

191. Riboflavin diffusion extracellular to periplasm (RIBFLVtex)
   Riboflavin [extracellular] <=> Riboflavin [periplasm]

192. riboflavin transport in via proton symport reversible, periplasmatic (RIBFLVt2rpp)
   H+ [periplasm] + Riboflavin [periplasm] <=> H+ [cytoplasm] + Riboflavin [cytoplasm]

193. L-serine diffusion extracellular to periplasm (SER_Ltex)
   L-serine [extracellular] <=> L-serine [periplasm]

194. Major Facilitator (Mfs) Tcdb:2.A.18.8.1, periplasmatic (r2471pp)
   H+ [periplasm] + L-serine [periplasm] => H+ [cytoplasm] + L-serine [cytoplasm]

195. Major Facilitator (Mfs) Tcdb:2.A.1.44.1, periplasmatic (r2526pp)
   L-serine [periplasm] <=> L-serine [cytoplasm]

196. sulfate diffusion extracellular to periplasm (SO4tex)
   sulfate [extracellular] <=> sulfate [periplasm]

197. sulfate transport in via proton symport, periplasmatic (SO4t2pp)
   H+ [periplasm] + sulfate [periplasm] <=> H+ [cytoplasm] + sulfate [cytoplasm]

198. Spermidine diffusion extracellular to periplasm (SPMDtex)
   Spermidine [extracellular] <=> Spermidine [periplasm]

199. spermidine transport via ABC system, periplasmatic (SPMDabcpp), EC 3.6.3.31
   ATP [cytoplasm] + H2O [cytoplasm] + Spermidine [periplasm] => ADP [cytoplasm] + H+ [cytoplasm] + phosphate [cytoplasm] + Spermidine [cytoplasm]

200. Succinate diffusion extracellular to periplasm (SUCCtex)
   Succinate [extracellular] <=> Succinate [periplasm]

201. succinate transport via proton symport, periplasmatic (SUCCt2rpp)
   H+ [periplasm] + Succinate [periplasm] <=> H+ [cytoplasm] + Succinate [cytoplasm]

202. Taurine diffusion extracellular to periplasm (TAURtex)
   Taurine [extracellular] <=> Taurine [periplasm]

203. Taurocholate diffusion extracellular to periplasm (TCHOLAtex)
   taurocholate [extracellular] <=> taurocholate [periplasm]

204. taurochenodeoxycholate diffusion extracellular to periplasm (TDCHOLAtex)
   taurochenodeoxycholate [extracellular] <=> taurochenodeoxycholate [periplasm]

205. Taurodeoxycholic acid diffusion extracellular to periplasm (TDECHOLAtex)
   Taurodeoxycholic acid [extracellular] <=> Taurodeoxycholic acid [periplasm]

206. Thiamin diffusion extracellular to periplasm (THMtex)
   Thiamin [extracellular] <=> Thiamin [periplasm]

207. Thiamine Transport in via Proton Antiport, periplasmatic (THMt3pp)
   H+ [cytoplasm] + Thiamin [periplasm] <=> H+ [periplasm] + Thiamin [cytoplasm]

208. Thymidine diffusion extracellular to periplasm (THYMDtex)
   Thymidine [extracellular] <=> Thymidine [periplasm]

209. Thymidine Transport in via Proton Symport Reversible, periplasmatic (THMDt2rpp)
   H+ [periplasm] + Thymidine [periplasm] <=> H+ [cytoplasm] + Thymidine [cytoplasm]

210. Urea diffusion extracellular to periplasm (UREAtex)
   Urea [extracellular] <=> Urea [periplasm]

211. Urea Transport via Facilitate Diffusion, periplasmatic (UREAtpp)
   Urea [periplasm] <=> Urea [cytoplasm]

212. L-valine diffusion extracellular to periplasm (VAL_Ltex)
   L-valine [extracellular] <=> L-valine [periplasm]

213. L-valine reversible transport via proton symport, periplasmatic (VALt2rpp)
   H+ [periplasm] + L-valine [periplasm] <=> H+ [cytoplasm] + L-valine [cytoplasm]